Glycine, serine and threonine metabolism in an organism or community that the file does not name
Subsystem of gapfilled_cpd00220_c0 (C-CoMP-STC/GEM-mit1002), a genome-scale metabolic model of an organism or community that the file does not name. It holds 25 reactions and 33 genes.
The model file names no subsystems; reactions are grouped by the subsystem or pathway that their identifiers have in BiGG, VMH, KEGG or MetaCyc, so a group may be only a fragment of its pathway.

- ATP + L-Aspartate ⇌ ADP + 4-Phospho-L-aspartate in the cytosol. ATP:L-aspartate 4-phosphotransferase (EC 2.7.2.4), encoded by 756 or 2982.
- NADPH + H+ + 4-Phospho-L-aspartate → NADP + Phosphate + L-Aspartate4-semialdehyde in the cytosol. L-Aspartate-4-semialdehyde:NADP+ oxidoreductase (phosphorylating) (EC 1.2.1.11), encoded by 2446 or 1308.
- NAD + L-Homoserine ⇌ NADH + H+ + L-Aspartate4-semialdehyde in the cytosol. L-Homoserine:NAD+ oxidoreductase (EC 1.1.1.3), encoded by 2982.
- NADP + L-Homoserine ⇌ NADPH + H+ + L-Aspartate4-semialdehyde in the cytosol. L-Homoserine:NADP+ oxidoreductase (EC 1.1.1.3), encoded by 2982.
- H2O + O2 + Aminoacetone → NH3 + H2O2 + 2-Oxopropanal in the cytosol. Aminoacetone:oxygen oxidoreductase(deaminating)(flavin-containing) (EC 1.4.3.21, 1.4.3.4), encoded by 2596.
- ATP + L-Homoserine → ADP + H+ + O-Phospho-L-homoserine in the cytosol. ATP:L-homoserine O-phosphotransferase (EC 2.7.1.39), encoded by 2981.
- H2O + O-Phospho-L-homoserine → Phosphate + L-Threonine in the cytosol. O-phospho-L-homoserine phosphate-lyase (adding water;L-threonine-forming) (EC 4.2.3.1, 4.2.99.2), encoded by 2980.
- L-Threonine → NH3 + 2-Oxobutyrate in the cytosol. L-threonine ammonia-lyase (2-oxobutanoate-forming) (EC 4.3.1.19), encoded by 3919.
- NAD + L-Threonine ⇌ NADH + H+ + L-2-Amino-acetoacetate in the cytosol. L-Threonine:NAD+ oxidoreductase (EC 1.1.1.103), encoded by 60.
- H2O + phosphoserine → Phosphate + L-Serine in the cytosol. O-phospho-L-serine phosphohydrolase (EC 3.1.3.3), encoded by 2618.
- L-Serine → NH3 + Pyruvate in the cytosol. L-serine ammonia-lyase (EC 4.2.1.13, 4.3.1.17, 4.3.1.19), encoded by (1927 and 1927) or 3333 or 3919.
- Pyruvate + L-Serine ⇌ L-Alanine + Hydroxypyruvate in the cytosol. L-Serine:pyruvate aminotransferase (EC 2.6.1.51), encoded by 1940 or 1527.
- H2O + Glycine + 5-10-Methylenetetrahydrofolate ⇌ L-Serine + Tetrahydrofolate in the cytosol. 5,10-Methylenetetrahydrofolate:glycine hydroxymethyltransferase (EC 2.1.2.1), encoded by 536 or 2612.
- L-Serine + Indoleglycerol phosphate → H2O + L-Tryptophan + Glyceraldehyde3-phosphate in the cytosol. L-serine hydro-lyase [adding 1-C-(indol-3-yl)glycerol 3-phosphate; L-tryptophan and glyceraldehyde-3-phosphate-forming] (EC 4.2.1.20), encoded by 1373 and 1372.
- L-Serine + Homocysteine ⇌ H2O + (2R)-2-azaniumyl-4-{[(2R)-2-azaniumyl-2-carboxylatoethyl]sulfanyl}butanoate in the cytosol. L-serine hydro-lyase (adding homocysteine; L-cystathionine-forming) (EC 4.2.1.22), no gene assigned.
- Tetrahydrofolate + S-Aminomethyldihydrolipoylprotein → NH3 + 5-10-Methylenetetrahydrofolate + Dihydrolipolprotein in the cytosol. S-aminomethyldihydrolipoylprotein:(6S)-tetrahydrofolate aminomethyltransferase (ammonia-forming) (EC 2.1.2.10), encoded by 2871 and 2872.
- Glycine + H+ + Lipoylprotein → CO2 + S-Aminomethyldihydrolipoylprotein in the cytosol. glycine:lipoylprotein oxidoreductase (decarboxylating and acceptor-aminomethylating) (EC 1.4.4.2), encoded by 2870.
- NAD + 3-Phosphoglycerate ⇌ NADH + H+ + 3-Phosphonooxypyruvate in the cytosol. 3-Phospho-D-glycerate:NAD+ 2-oxidoreductase (EC 1.1.1.95), encoded by 2890 or 3933 or 3054.
- 2-Oxoglutarate + phosphoserine ⇌ L-Glutamate + 3-Phosphonooxypyruvate in the cytosol. 3-Phosphoserine:2-oxoglutarate aminotransferase (EC 2.6.1.52), encoded by 2107.
- 2-Oxoglutarate + Glycine ⇌ L-Glutamate + Glyoxalate in the cytosol. Glycine:2-oxoglutarate aminotransferase (EC 2.6.1.4, 2.6.1.44), no gene assigned.
- NAD + Choline ⇌ NADH + H+ + Betaine aldehyde in the cytosol. choline dehydrogenase (EC 1.1.1.1), encoded by 2808 or 616 or 1394 or 3149 or 358 or 1446.
- H2O + NAD + Betaine aldehyde → NADH + 2 H+ + BET in the cytosol. p-cumic alcohol:NAD+ oxidoreductase (EC 1.2.1.8), encoded by 2807.
- H2O + NADP + Betaine aldehyde → NADPH + 2 H+ + BET in the cytosol. p-Cumic alcohol:NADP+ oxidoreductase (EC 1.2.1.8), encoded by 2807.
- Acetyl-CoA + Glycine → CoA + L-2-Amino-acetoacetate in the cytosol. Acetyl-CoA:glycine C-acetyltransferase (EC 2.3.1.29), encoded by 59.
- H2O + O2 + Glycine → NH3 + H2O2 + Glyoxalate in the cytosol. glycine:oxygen oxidoreductase (deaminating) (EC 1.4.3.19, 1.4.3.2, 1.4.3.3), no gene assigned.

Genes: 2807, 1927, 3333, 3919, 756, 2982, 536, 2612, 2596, 2446, 1308, 1940, 1527, 2981, 2618, 2980, 2870, 2890, 3933, 3054, 2871, 2872, 60, 2808, 616, 1394, 3149, 358, 1446, 1373, 1372, 59, 2107